One subsystem of Path2Models BMID000000141587, a genome-scale metabolic model of Corynebacterium diphtheriae (strain BH8): 2 reactions and 1 gene.
The model assigns no subsystems; reactions are grouped by the KEGG pathway of their KEGG reaction, so a group may be only a fragment of its pathway. Arrows are two-way because the pipeline did not curate directions.

1. (3S)-3-hydroxyacyl-CoA hydro-lyase, EC 4.2.1.17
   H2O + 2,3-didehydroadipoyl-CoA <=> 3-hydroxyadipyl-CoA  (intracellular)
   Genes: CDBH8_0769
   KEGG R06942

2. (S)-3-hydroxyacyl-CoA:NAD+ oxidoreductase, EC 1.1.1.157, 1.1.1.35
   H(+) + NADH(2-) + 3-oxoadipyl-CoA(5-) <=> 3-hydroxyadipyl-CoA + NAD(+)  (intracellular)
   KEGG R06941

Subsystem: Caprolactam degradation